A KEGG organism pathway
Organism: Staphylococcus schleiferi 1360-13 (Prokaryotes > Bacteria > Bacilli > Staphylococcus)
Derived from the reference map by orthology, which does not show that the pathway is active here.

Reaction sequence 1
(1) Acetyl-[acyl-carrier protein] + Malonyl-[acyl-carrier protein] => Acetoacetyl-[acp]. Acetyl-[acyl-carrier protein] + Malonyl-[acyl-carrier protein] <=> Acetoacetyl-[acp] + CO2 + Acyl-carrier protein (R04355, EC 2.3.1.179). Catalysed by 3-oxoacyl-[acyl-carrier-protein] synthase II: LH95_08870.
(2) Acetoacetyl-[acp] <=> (3R)-3-Hydroxybutanoyl-[acyl-carrier protein]. (3R)-3-Hydroxybutanoyl-[acyl-carrier protein] + NADP+ <=> Acetoacetyl-[acp] + NADPH + H+ (R04533, EC 1.1.1.100). Catalysed by 3-oxoacyl-[acyl-carrier protein] reductase: LH95_07315, LH95_07640.
(3) (3R)-3-Hydroxybutanoyl-[acyl-carrier protein] <=> But-2-enoyl-[acyl-carrier protein]. (3R)-3-Hydroxybutanoyl-[acyl-carrier protein] <=> But-2-enoyl-[acyl-carrier protein] + H2O (R04428, EC 4.2.1.59). Catalysed by 3-hydroxyacyl-[acyl-carrier-protein] dehydratase: LH95_03625.
(4) But-2-enoyl-[acyl-carrier protein] <=> Butyryl-[acp]. Butyryl-[acp] + NAD+ <=> But-2-enoyl-[acyl-carrier protein] + NADH + H+ (R04429, EC 1.3.1.9). Catalysed by enoyl-[acyl-carrier protein] reductase I: LH95_08740. Alternatively: Butyryl-[acp] + NADP+ <=> But-2-enoyl-[acyl-carrier protein] + NADPH + H+ (R04430, EC 1.3.1.10). Catalysed by enoyl-[acyl-carrier protein] reductase I: LH95_08740.
(5) Butyryl-[acp] + Malonyl-[acyl-carrier protein] => 3-Oxohexanoyl-[acp]. Butyryl-[acp] + Malonyl-[acyl-carrier protein] <=> 3-Oxohexanoyl-[acp] + CO2 + Acyl-carrier protein (R04952, EC 2.3.1.179). Catalysed by 3-oxoacyl-[acyl-carrier-protein] synthase II: LH95_08870.
(6) 3-Oxohexanoyl-[acp] <=> (3R)-3-Hydroxyhexanoyl-[acyl-carrier protein]. (3R)-3-Hydroxyhexanoyl-[acyl-carrier protein] + NADP+ <=> 3-Oxohexanoyl-[acp] + NADPH + H+ (R04953, EC 1.1.1.100). Catalysed by 3-oxoacyl-[acyl-carrier protein] reductase: LH95_07315, LH95_07640.
(7) (3R)-3-Hydroxyhexanoyl-[acyl-carrier protein] <=> trans-Hex-2-enoyl-[acp]. (3R)-3-Hydroxyhexanoyl-[acyl-carrier protein] <=> trans-Hex-2-enoyl-[acp] + H2O (R04954, EC 4.2.1.59). Catalysed by 3-hydroxyacyl-[acyl-carrier-protein] dehydratase: LH95_03625.
(8) trans-Hex-2-enoyl-[acp] <=> Hexanoyl-[acp]. Hexanoyl-[acp] + NAD+ <=> trans-Hex-2-enoyl-[acp] + NADH + H+ (R04955, EC 1.3.1.9). Catalysed by enoyl-[acyl-carrier protein] reductase I: LH95_08740. Alternatively: Hexanoyl-[acp] + NADP+ <=> trans-Hex-2-enoyl-[acp] + NADPH + H+ (R04956, EC 1.3.1.10). Catalysed by enoyl-[acyl-carrier protein] reductase I: LH95_08740.
(9) Hexanoyl-[acp] + Malonyl-[acyl-carrier protein] => 3-Oxooctanoyl-[acp]. Hexanoyl-[acp] + Malonyl-[acyl-carrier protein] <=> 3-Oxooctanoyl-[acp] + CO2 + Acyl-carrier protein (R04957, EC 2.3.1.179). Catalysed by 3-oxoacyl-[acyl-carrier-protein] synthase II: LH95_08870.
(10) 3-Oxooctanoyl-[acp] <=> (3R)-3-Hydroxyoctanoyl-[acyl-carrier protein]. (3R)-3-Hydroxyoctanoyl-[acyl-carrier protein] + NADP+ <=> 3-Oxooctanoyl-[acp] + NADPH + H+ (R04536, EC 1.1.1.100). Catalysed by 3-oxoacyl-[acyl-carrier protein] reductase: LH95_07315, LH95_07640.
(11) (3R)-3-Hydroxyoctanoyl-[acyl-carrier protein] <=> trans-Oct-2-enoyl-[acp]. (3R)-3-Hydroxyoctanoyl-[acyl-carrier protein] <=> trans-Oct-2-enoyl-[acp] + H2O (R04537, EC 4.2.1.59). Catalysed by 3-hydroxyacyl-[acyl-carrier-protein] dehydratase: LH95_03625.
(12) trans-Oct-2-enoyl-[acp] <=> Octanoyl-[acp]. Octanoyl-[acp] + NAD+ <=> trans-Oct-2-enoyl-[acp] + NADH + H+ (R04958, EC 1.3.1.9). Catalysed by enoyl-[acyl-carrier protein] reductase I: LH95_08740. Alternatively: Octanoyl-[acp] + NADP+ <=> trans-Oct-2-enoyl-[acp] + NADPH + H+ (R04959, EC 1.3.1.10). Catalysed by enoyl-[acyl-carrier protein] reductase I: LH95_08740.
(13) Octanoyl-[acp] + Malonyl-[acyl-carrier protein] => 3-Oxodecanoyl-[acp]. Octanoyl-[acp] + Malonyl-[acyl-carrier protein] <=> 3-Oxodecanoyl-[acp] + CO2 + Acyl-carrier protein (R04960, EC 2.3.1.179). Catalysed by 3-oxoacyl-[acyl-carrier-protein] synthase II: LH95_08870.
(14) 3-Oxodecanoyl-[acp] <=> (3R)-3-Hydroxydecanoyl-[acyl-carrier protein]. (3R)-3-Hydroxydecanoyl-[acyl-carrier protein] + NADP+ <=> 3-Oxodecanoyl-[acp] + NADPH (R04534, EC 1.1.1.100). Catalysed by 3-oxoacyl-[acyl-carrier protein] reductase: LH95_07315, LH95_07640.
(15) (3R)-3-Hydroxydecanoyl-[acyl-carrier protein] <=> trans-Dec-2-enoyl-[acp]. (3R)-3-Hydroxydecanoyl-[acyl-carrier protein] <=> trans-Dec-2-enoyl-[acp] + H2O (R04535, EC 4.2.1.59). Catalysed by 3-hydroxyacyl-[acyl-carrier-protein] dehydratase: LH95_03625.
(16) trans-Dec-2-enoyl-[acp] <=> Decanoyl-[acp]. Decanoyl-[acp] + NAD+ <=> trans-Dec-2-enoyl-[acp] + NADH + H+ (R04961, EC 1.3.1.9). Catalysed by enoyl-[acyl-carrier protein] reductase I: LH95_08740. Alternatively: Decanoyl-[acp] + NADP+ <=> trans-Dec-2-enoyl-[acp] + NADPH + H+ (R04962, EC 1.3.1.10). Catalysed by enoyl-[acyl-carrier protein] reductase I: LH95_08740.
(17) Decanoyl-[acp] + Malonyl-[acyl-carrier protein] => 3-Oxododecanoyl-[acp]. Decanoyl-[acp] + Malonyl-[acyl-carrier protein] <=> 3-Oxododecanoyl-[acp] + CO2 + Acyl-carrier protein (R04963, EC 2.3.1.179). Catalysed by 3-oxoacyl-[acyl-carrier-protein] synthase II: LH95_08870.
(18) 3-Oxododecanoyl-[acp] <=> (3R)-3-Hydroxydodecanoyl-[acyl-carrier protein]. (3R)-3-Hydroxydodecanoyl-[acyl-carrier protein] + NADP+ <=> 3-Oxododecanoyl-[acp] + NADPH + H+ (R04964, EC 1.1.1.100). Catalysed by 3-oxoacyl-[acyl-carrier protein] reductase: LH95_07315, LH95_07640.
(19) (3R)-3-Hydroxydodecanoyl-[acyl-carrier protein] <=> trans-Dodec-2-enoyl-[acp]. (3R)-3-Hydroxydodecanoyl-[acyl-carrier protein] <=> trans-Dodec-2-enoyl-[acp] + H2O (R04965, EC 4.2.1.59). Catalysed by 3-hydroxyacyl-[acyl-carrier-protein] dehydratase: LH95_03625.
(20) trans-Dodec-2-enoyl-[acp] <=> Dodecanoyl-[acyl-carrier protein]. Dodecanoyl-[acyl-carrier protein] + NAD+ <=> trans-Dodec-2-enoyl-[acp] + NADH + H+ (R04724, EC 1.3.1.9). Catalysed by enoyl-[acyl-carrier protein] reductase I: LH95_08740. Alternatively: Dodecanoyl-[acyl-carrier protein] + NADP+ <=> trans-Dodec-2-enoyl-[acp] + NADPH + H+ (R04725, EC 1.3.1.10). Catalysed by enoyl-[acyl-carrier protein] reductase I: LH95_08740.
(21) Dodecanoyl-[acyl-carrier protein] + Malonyl-[acyl-carrier protein] => 3-Oxotetradecanoyl-[acp]. Dodecanoyl-[acyl-carrier protein] + Malonyl-[acyl-carrier protein] <=> 3-Oxotetradecanoyl-[acp] + CO2 + Acyl-carrier protein (R04726, EC 2.3.1.179). Catalysed by 3-oxoacyl-[acyl-carrier-protein] synthase II: LH95_08870.
(22) 3-Oxotetradecanoyl-[acp] <=> (3R)-3-Hydroxytetradecanoyl-[acyl-carrier protein]. (3R)-3-Hydroxytetradecanoyl-[acyl-carrier protein] + NADP+ <=> 3-Oxotetradecanoyl-[acp] + NADPH + H+ (R04566, EC 1.1.1.100). Catalysed by 3-oxoacyl-[acyl-carrier protein] reductase: LH95_07315, LH95_07640.
(23) (3R)-3-Hydroxytetradecanoyl-[acyl-carrier protein] <=> trans-Tetradec-2-enoyl-[acp]. (3R)-3-Hydroxytetradecanoyl-[acyl-carrier protein] <=> trans-Tetradec-2-enoyl-[acp] + H2O (R04568, EC 4.2.1.59). Catalysed by 3-hydroxyacyl-[acyl-carrier-protein] dehydratase: LH95_03625.
(24) trans-Tetradec-2-enoyl-[acp] <=> Tetradecanoyl-[acp]. Tetradecanoyl-[acp] + NAD+ <=> trans-Tetradec-2-enoyl-[acp] + NADH + H+ (R04966, EC 1.3.1.9). Catalysed by enoyl-[acyl-carrier protein] reductase I: LH95_08740. Alternatively: Tetradecanoyl-[acp] + NADP+ <=> trans-Tetradec-2-enoyl-[acp] + NADPH + H+ (R04967, EC 1.3.1.10). Catalysed by enoyl-[acyl-carrier protein] reductase I: LH95_08740.
(25) Tetradecanoyl-[acp] + Malonyl-[acyl-carrier protein] => 3-Oxohexadecanoyl-[acp]. Tetradecanoyl-[acp] + Malonyl-[acyl-carrier protein] <=> 3-Oxohexadecanoyl-[acp] + CO2 + Acyl-carrier protein (R04968, EC 2.3.1.179). Catalysed by 3-oxoacyl-[acyl-carrier-protein] synthase II: LH95_08870.
(26) 3-Oxohexadecanoyl-[acp] <=> (3R)-3-Hydroxypalmitoyl-[acyl-carrier protein]. (3R)-3-Hydroxypalmitoyl-[acyl-carrier protein] + NADP+ <=> 3-Oxohexadecanoyl-[acp] + NADPH + H+ (R04543, EC 1.1.1.100). Catalysed by 3-oxoacyl-[acyl-carrier protein] reductase: LH95_07315, LH95_07640.
(27) (3R)-3-Hydroxypalmitoyl-[acyl-carrier protein] <=> trans-Hexadec-2-enoyl-[acp]. (3R)-3-Hydroxypalmitoyl-[acyl-carrier protein] <=> trans-Hexadec-2-enoyl-[acp] + H2O (R04544, EC 4.2.1.59). Catalysed by 3-hydroxyacyl-[acyl-carrier-protein] dehydratase: LH95_03625.
(28) trans-Hexadec-2-enoyl-[acp] <=> Hexadecanoyl-[acp]. Hexadecanoyl-[acp] + NAD+ <=> trans-Hexadec-2-enoyl-[acp] + NADH + H+ (R04969, EC 1.3.1.9). Catalysed by enoyl-[acyl-carrier protein] reductase I: LH95_08740. Alternatively: Hexadecanoyl-[acp] + NADP+ <=> trans-Hexadec-2-enoyl-[acp] + NADPH + H+ (R04970, EC 1.3.1.10). Catalysed by enoyl-[acyl-carrier protein] reductase I: LH95_08740.

Reaction sequence 2 (genes listed for only part of it)
(1) Acetyl-CoA <=> Malonyl-CoA. ATP + Acetyl-CoA + HCO3- <=> ADP + Orthophosphate + Malonyl-CoA (R00742, EC 6.4.1.2). Catalysed by acetyl-CoA carboxylase, biotin carboxylase subunit: LH95_06145, LH95_05735; acetyl-CoA carboxylase carboxyl transferase subunit alpha: LH95_05335; acetyl-CoA carboxylase carboxyl transferase subunit beta: LH95_05330; acetyl-CoA carboxylase biotin carboxyl carrier protein: LH95_06140, LH95_05730.
(2) Malonyl-CoA => Malonyl-[acyl-carrier protein]. Malonyl-CoA + Acyl-carrier protein <=> CoA + Malonyl-[acyl-carrier protein] (R01626, EC 2.3.1.39). Catalysed by [acyl-carrier-protein] S-malonyltransferase: LH95_07645.
(3) From the substrate of step 1: Acetyl-CoA => Acetyl-[acyl-carrier protein]. Reaction R01624. No gene is listed for this step.
(4) Acetyl-[acyl-carrier protein] + Malonyl-[acyl-carrier protein] => Acetoacetyl-[acp]. Reaction R04355 (LH95_08870), as in step 1 of reaction sequence 1.
- Alternative to steps 3-4: Acetyl-CoA + Malonyl-[acyl-carrier protein] => Acetoacetyl-[acp]. Acetyl-CoA + Malonyl-[acyl-carrier protein] <=> Acetoacetyl-[acp] + CoA + CO2 (R10707, EC 2.3.1.180). Catalysed by 3-oxoacyl-[acyl-carrier-protein] synthase III: LH95_08875.

Further reactions
- Hexadecanoic acid => Palmitoyl-CoA. ATP + Hexadecanoic acid + CoA <=> AMP + Palmitoyl-CoA + Diphosphate (R01280, EC 6.2.1.3). Catalysed by long-chain-fatty-acid---CoA ligase: LH95_01245, LH95_10375.
- Acyl-[acyl-carrier protein] + Malonyl-[acyl-carrier protein] => 3-Oxoacyl-[acyl-carrier protein]. Acyl-[acyl-carrier protein] + Malonyl-[acyl-carrier protein] <=> 3-Oxoacyl-[acyl-carrier protein] + CO2 + Acyl-carrier protein (R02768, EC 2.3.1.179). Catalysed by 3-oxoacyl-[acyl-carrier-protein] synthase II: LH95_08870.
- 3-Oxoacyl-[acyl-carrier protein] <=> (3R)-3-Hydroxyacyl-[acyl-carrier protein]. (3R)-3-Hydroxyacyl-[acyl-carrier protein] + NADP+ <=> 3-Oxoacyl-[acyl-carrier protein] + NADPH + H+ (R02767, EC 1.1.1.100). Catalysed by 3-oxoacyl-[acyl-carrier protein] reductase: LH95_07315, LH95_07640.
- (3R)-3-Hydroxyacyl-[acyl-carrier protein] <=> trans-2,3-Dehydroacyl-[acyl-carrier protein]. (3R)-3-Hydroxyacyl-[acyl-carrier protein] <=> trans-2,3-Dehydroacyl-[acyl-carrier protein] + H2O (R10208, EC 4.2.1.59). Catalysed by 3-hydroxyacyl-[acyl-carrier-protein] dehydratase: LH95_03625.
- trans-2,3-Dehydroacyl-[acyl-carrier protein] <=> Acyl-[acyl-carrier protein]. Acyl-[acyl-carrier protein] + NAD+ <=> trans-2,3-Dehydroacyl-[acyl-carrier protein] + NADH + H+ (R01403, EC 1.3.1.9). Catalysed by enoyl-[acyl-carrier protein] reductase I: LH95_08740.
- trans-2,3-Dehydroacyl-[acyl-carrier protein] <=> Acyl-[acyl-carrier protein]. Acyl-[acyl-carrier protein] + NADP+ <=> trans-2,3-Dehydroacyl-[acyl-carrier protein] + NADPH + H+ (R01404, EC 1.3.1.10). Catalysed by enoyl-[acyl-carrier protein] reductase I: LH95_08740.
- Hexadecanoyl-[acp] + Malonyl-[acyl-carrier protein] => 3-Oxostearoyl-[acp]. Hexadecanoyl-[acp] + Malonyl-[acyl-carrier protein] <=> 3-Oxostearoyl-[acp] + Acyl-carrier protein + CO2 (R07762, EC 2.3.1.179). Catalysed by 3-oxoacyl-[acyl-carrier-protein] synthase II: LH95_08870.
- 3-Oxostearoyl-[acp] <=> (3R)-3-Hydroxyoctadecanoyl-[acyl-carrier protein]. 3-Oxostearoyl-[acp] + NADPH + H+ <=> (3R)-3-Hydroxyoctadecanoyl-[acyl-carrier protein] + NADP+ (R07763, EC 1.1.1.100). Catalysed by 3-oxoacyl-[acyl-carrier protein] reductase: LH95_07315, LH95_07640.
- (3R)-3-Hydroxyoctadecanoyl-[acyl-carrier protein] <=> (2E)-Octadecenoyl-[acp]. (3R)-3-Hydroxyoctadecanoyl-[acyl-carrier protein] <=> (2E)-Octadecenoyl-[acp] + H2O (R07764, EC 2.3.1.-, 4.2.1.-). Catalysed by 3-hydroxyacyl-[acyl-carrier-protein] dehydratase: LH95_03625.
- (2E)-Octadecenoyl-[acp] <=> Octadecanoyl-[acyl-carrier protein]. (2E)-Octadecenoyl-[acp] + NADH + H+ <=> Octadecanoyl-[acyl-carrier protein] + NAD+ (R07765, EC 1.3.1.9). Catalysed by enoyl-[acyl-carrier protein] reductase I: LH95_08740.
- Long-chain fatty acid => Long-chain acyl-CoA. ATP + Long-chain fatty acid + CoA <=> AMP + Diphosphate + Long-chain acyl-CoA (R00390, EC 6.2.1.3). Catalysed by long-chain-fatty-acid---CoA ligase: LH95_01245, LH95_10375.

Other genes on the map
- LH95_07635: acyl carrier protein [K02078]

This pathway is Fatty acid biosynthesis - Staphylococcus schleiferi 1360-13.
KEGG pathway ssch00061
Class: Metabolism > Lipid metabolism

Modules complete in this genome
- beta-Oxidation, acyl-CoA synthesis (M00086)
- Fatty acid biosynthesis, initiation (M00082)
- Fatty acid biosynthesis, elongation (M00083)
